One subsystem of iNJ661 (SBRG/bigg_models), a genome-scale metabolic model of Mycobacterium tuberculosis H37Rv: 14 reactions and 12 genes.

reaction | equation | compartment | EC | gene rule | PMID
Valine transaminase | 2-Oxoglutarate + L-Valine ⇌ L-Glutamate + 3-Methyl-2-oxobutanoate | cytosol | 2.6.1.42, 2.6.1.6 | ilvE | -
2-isopropylmalate synthase | Acetyl-CoA + 3-Methyl-2-oxobutanoate + H2O → H+ + 3-Carboxy-3-hydroxy-4-methylpentanoate + Coenzyme A | cytosol | 2.3.3.13 | leuA | -
2-isopropylmalate hydratase | 2-Isopropylmaleate + H2O ⇌ 3-Carboxy-3-hydroxy-4-methylpentanoate | cytosol | 4.2.1.33 | leuD and leuC | -
Leucine transaminase | 2-Oxoglutarate + L-Leucine ⇌ 4-Methyl-2-oxopentanoate + L-Glutamate | cytosol | 2.6.1.42, 2.6.1.6, 2.6.1.67 | ilvE | -
Isoleucine transaminase | 2-Oxoglutarate + L-Isoleucine ⇌ L-Glutamate + (S)-3-Methyl-2-oxopentanoate | cytosol | 2.6.1.42 | ilvE | -
3-isopropylmalate dehydratase | 3-Carboxy-2-hydroxy-4-methylpentanoate ⇌ H2O + 2-Isopropylmaleate | cytosol | 4.2.1.33 | leuD and leuC | -
3-isopropylmalate dehydrogenase | 3-Carboxy-2-hydroxy-4-methylpentanoate + Nicotinamide adenine dinucleotide → 3-Carboxy-4-methyl-2-oxopentanoate + H+ + Nicotinamide adenine dinucleotide - reduced | cytosol | 1.1.1.85 | leuB | -
2-Oxo-4-methyl-3-carboxypentanoate decarboxylation | H+ + 3-Carboxy-4-methyl-2-oxopentanoate → 4-Methyl-2-oxopentanoate + CO2 | cytosol | 1.1.1.85 | - | -
Acetolactate synthase | 2 Pyruvate + H+ → CO2 + (S)-2-Acetolactate | cytosol | 2.2.1.6 | (ilvN and ilvX) or (ilvN and ilvX) or (ilvB2 and ilvN) or (ilvN and ilvB1) or (ilvG and ilvN) | -
KARA1i | H+ + Nicotinamide adenine dinucleotide phosphate - reduced + (S)-2-Acetolactate → Nicotinamide adenine dinucleotide phosphate + (R)-2,3-Dihydroxy-3-methylbutanoate | cytosol | - | ilvC | -
Dihydroxy-acid dehydratase (2,3-dihydroxy-3-methylbutanoate) | (R)-2,3-Dihydroxy-3-methylbutanoate → H2O + 3-Methyl-2-oxobutanoate | cytosol | 4.2.1.9 | ilvD | -
2-aceto-2-hydroxybutanoate synthase | Pyruvate + 2-Oxobutanoate + H+ → (S)-2-Aceto-2-hydroxybutanoate + CO2 | cytosol | 2.2.1.6 | - | -
KARA2i | H+ + Nicotinamide adenine dinucleotide phosphate - reduced + (S)-2-Aceto-2-hydroxybutanoate → Nicotinamide adenine dinucleotide phosphate + (R)-2,3-Dihydroxy-3-methylpentanoate | cytosol | - | ilvC | -
Dihydroxy-acid dehydratase (2,3-dihydroxy-3-methylpentanoate) | (R)-2,3-Dihydroxy-3-methylpentanoate → H2O + (S)-3-Methyl-2-oxopentanoate | cytosol | 4.2.1.9 | - | -

Subsystem: Valine, Leucine, and Isoleucine Metabolism